One subsystem of AGORA2 Streptococcus mutans SM6, a genome-scale metabolic model of Streptococcus mutans SM6, version 2.01: 4 reactions and 7 genes.

reaction | equation | compartment | EC | gene rule | PMID
Adenine Phosphoribosyltransferase | Adenine + 5-Phospho-alpha-D-ribose 1-diphosphate => AMP + Diphosphate | cytosol | 2.4.2.7, 2.4.2.8 | I6L88_RS02370 [WP_002263078.1] or SMU82_RS06110 | -
Guanine Phosphoribosyltransferase | Guanine + 5-Phospho-alpha-D-ribose 1-diphosphate => GMP + Diphosphate | cytosol | 2.4.2.22, 2.4.2.7, 2.4.2.8 | SMU82_RS00525 or hpt [WP_002262637.1] | -
Hypoxanthine Phosphoribosyltransferase (Hypoxanthine) | Hypoxanthine + 5-Phospho-alpha-D-ribose 1-diphosphate => IMP + Diphosphate | cytosol | 2.4.2.8 | SMU82_RS00525 or hpt [WP_002262637.1] | -
uracil phosphoribosyltransferase | 5-Phospho-alpha-D-ribose 1-diphosphate + uracil => Diphosphate + UMP | cytosol | 2.4.2.9 | (SMU82_RS02490 or SMU82_RS06755 or upp [WP_002262598.1]) and SMU82_RS02490 | -

Subsystem: Nucleotide salvage pathway